Propanoate metabolism in an organism or community that the file does not name
Subsystem of Model Exported from COBRA Toolbox (emilpaulitz/PCM), a genome-scale metabolic model of an organism or community that the file does not name. It holds 9 reactions and 23 genes.

1. enzyme N6-(dihydrolipoyl)lysine:NAD+ oxidoreductase, EC 1.8.1.4
   NAD+ + Enzyme N6-(dihydrolipoyl)lysine <-> NADH + H+, proton + Enzyme N6-(lipoyl)lysine  (chloroplast)
   Genes: lcl_NC_035447.2_prot_XP_022011061.1_765 and lcl_NC_035445.2_prot_XP_021999986.1_344 and lcl_NC_035449.2_prot_XP_035842511.1_303 and (lcl_NC_035438.2_prot_XP_021969978.1_1286 or lcl_NC_035438.2_prot_XP_035830357.1_1287 or lcl_NC_035445.2_prot_XP_022001737.1_2808)

2. Propionyladenylate:CoA propionyltransferase, EC 6.2.1.1
   CoA + 2 H+, proton + Propionyladenylate <-> Adenosine 5-monophosphate + Propanoyl-CoA  (chloroplast)
   Genes: LOC110918791 or lcl_NC_035449.2_prot_XP_022025499.1_2262

3. propanoyl-CoA:NADP+ 2-oxidoreductase;, EC 1.3.1.84
   NADP+ + Propanoyl-CoA -> NADPH + H+, proton + Propenoyl-CoA  (chloroplast)
   Genes: lcl_NC_035437.2_prot_XP_022039152.1_3431 or lcl_NC_035440.2_prot_XP_021978531.1_3612
   Note: Evidence and GPR from Uniprot or BRENDA

4. ATP:propanoate adenylyltransferase, EC 6.2.1.1
   Adenosine 5-triphosphate + 2 H+, proton + Propanoate <-> Diphosphate, Pyrophosphate + Propionyladenylate  (chloroplast)
   Genes: LOC110918791 or lcl_NC_035449.2_prot_XP_022025499.1_2262

5. aldose reductase (methylglyoxal), EC 1.1.1.-
   NADPH + H+, proton + Methylglyoxal -> NADP+ + Hydroxyacetone  (chloroplast)
   Genes: lcl_NC_035434.2_prot_XP_022009851.1_100 or lcl_NC_035438.2_prot_XP_021969731.1_918 or lcl_NC_035441.2_prot_XP_035833917.1_5001 or lcl_NC_035448.2_prot_XP_022018535.1_4315 or lcl_NC_035449.2_prot_XP_035842659.1_1138
   Note: Imported from aragem model, gpr from Uniprot

6. 3-hydroxypropanoate:NAD+ oxidoreductase, EC 1.1.1.59
   NAD+ + 3-Hydroxypropanoate <-> NADH + H+, proton + 3-Oxopropanoate  (chloroplast)
   Note: Evidence and GPR from Uniprot or BRENDA

7. malonyl-CoA carboxy-lyase (acetyl-CoA-forming), EC 4.1.1.9
   H+, proton + [FA0705] CoA 3:1;O2 [Malonyl-Coenzyme A] -> CO2, carbon dioxide + [FA0705] CoA 2:0 [Acetyl coenzyme A]  (chloroplast)
   Genes: Potri.004G005500 or Potri.011G010400
   Note: Evidence and GPR from Uniprot or BRENDA

8. (2S,3R)-3-hydroxybutane-1,2,3-tricarboxylate hydro-lyase, EC 4.2.1.99
   (2S,3R)-3-Hydroxybutane-1,2,3-tricarboxylate -> H2O, water + (Z)-But-2-ene-1,2,3-tricarboxylate  (chloroplast)
   Genes: lcl_NC_035435.2_prot_XP_022027985.1_2187 or lcl_NC_035435.2_prot_XP_022028555.2_2908 or lcl_NC_035435.2_prot_XP_035844378.1_2907 or lcl_NC_035436.2_prot_XP_022036341.1_4761 or lcl_NC_035436.2_prot_XP_022036342.1_4762
   Note: Evidence and GPR from Uniprot or BRENDA

9. methylmalonyl-CoA epimerase, EC 5.1.99.1
   (R)-Methylmalonyl-CoA -> (S)-Methylmalonyl-CoA  (chloroplast)
   Genes: Potri.018G056200
   Note: Evidence and GPR from Uniprot or BRENDA